iCTB272 (ssbio/c_trachomatis): Alternate Carbon Metabolism
Organism: an organism or community that the file does not name
4 reactions and 2 genes.
The model file names no subsystems; reactions are grouped by the subsystem or pathway that their identifiers have in BiGG, VMH, KEGG or MetaCyc, so a group may be only a fragment of its pathway.

1. Maltodextrin phosphorylase (maltopentaose)
   Phosphate + Maltopentaose <-> Glucose-1-phosphate + Maltotetraose  (cytosol)

2. Maltodextrin phosphorylase (maltohexaose)
   Phosphate + Maltohexaose <-> Glucose-1-phosphate + Maltopentaose  (cytosol)
   Genes: CTL0504

3. Maltodextrin glucosidase (maltohexaose)
   D-Glucose + Maltopentaose -> H2O + Maltohexaose  (cytosol)

4. Amylomaltase (maltohexaose), EC 2.4.1.25
   Maltose + Maltohexaose <-> D-Glucose + Maltoheptaose  (cytosol)
   Genes: CTL0346

Genes: CTL0504, CTL0346